One subsystem of SRR9220536.asm1 (Gibbons-Lab/2021_microbiome_course_data), a genome-scale metabolic model of an organism or community that the file does not name: 4 reactions and 8 genes.
The model file names no subsystems; reactions are grouped by the subsystem or pathway that their identifiers have in BiGG, VMH, KEGG or MetaCyc, so a group may be only a fragment of its pathway.

reaction | equation | compartment | EC | gene rule | PMID
HPA permease | 3 Hydroxyphenylacetic acid C8H8O3 [periplasm] + H+ [periplasm] → 3 Hydroxyphenylacetic acid C8H8O3 [cytosol] + H+ [cytosol] | several | - | k141_105_108 | -
HPA monooxygenase | 3 Hydroxyphenylacetic acid C8H8O3 + H+ + NADH + O2 → 3-4-Dihydroxyphenylacetate + H2O + NAD+ | cytosol | 1.14.13.3, 1.14.14.9 | k141_105_105 and k141_105_106 | -
OPET decarboxylase | 5-Carboxy-2-oxohept-3-enedioate + H+ → 2-Hydroxyhepta-2-4-dienedioate + CO2 | cytosol | - | k141_105_114 | -
Phenylacetic acid transport via outer membrane porin | Phenylacetic acid [extracellular space] ⇌ Phenylacetic acid [periplasm] | several | - | k141_208_131 or k141_34_86 or k141_70_148 or k141_76_69 | -

Subsystem: Aromatic Acid Breakdown